One subsystem of 1262872.0 (lanl/friendlyNets), a genome-scale metabolic model of Dorea sp. CAG:105: 15 reactions and 13 genes.
The model file names no subsystems; reactions are grouped by the subsystem or pathway that their identifiers have in BiGG, VMH, KEGG or MetaCyc, so a group may be only a fragment of its pathway.

1. acetyl-CoA:L-serine O-acetyltransferase, EC 2.3.1.30
   Acetyl-CoA + L-Serine => CoA + O-Acetyl-L-serine  (cytosol)
   Genes: CCX73652.1

2. O3-acetyl-L-serine:hydrogen-sulfide 2-amino-2-carboxyethyltransferase, EC 2.5.1.47, 2.5.1.65
   H2S + O-Acetyl-L-serine => Acetate + L-Cysteine  (cytosol)
   Genes: CCX76096.1

3. L-Cysteine:2-oxoglutarate aminotransferase, EC 2.6.1.1, 2.6.1.3
   2-Oxoglutarate + L-Cysteine <=> Mercaptopyruvate + L-Glutamate  (cytosol)
   Genes: CCX73232.1 or CCX73628.1

4. O-Succinyl-L-homoserine succinate-lyase (adding cysteine), EC 2.5.1.48, 4.2.99.9
   L-Cysteine + O-Succinyl-L-homoserine <=> (2R)-2-azaniumyl-4-{[(2R)-2-azaniumyl-2-carboxylatoethyl]sulfanyl}butanoate + Succinate + H+  (cytosol)
   Genes: CCX73579.1 or CCX76103.1

5. Methylthioadenosine methylthioribohydrolase, EC 3.2.2.16, 3.2.2.9
   5-Methylthioadenosine + H2O <=> Adenine + 5-Methylthio-D-ribose  (cytosol)
   Genes: CCX75982.1 and CCX75982.1

6. S-Adenosyl-L-homocysteine homocysteinylribohydrolase, EC 3.2.2.9
   S-Adenosyl-homocysteine + H2O <=> Adenine + S-Ribosylhomocysteine  (cytosol)
   Genes: CCX75982.1

7. ATP:S5-methyl-5-thio-D-ribose 1-phosphotransferase, EC 2.7.1.100
   ATP + 5-Methylthio-D-ribose => ADP + H+ + methylthioribose-1-phosphate  (cytosol)
   Genes: CCX76087.1

8. 5-Methylthio-5-deoxy-D-ribose-1-phosphate ketol-isomerase, EC 5.3.1.23
   methylthioribose-1-phosphate <=> methylthioribulose-1-phosphate  (cytosol)
   Genes: CCX76088.1

9. O-acetyl-L-homoserine acetate-lyase (L-homocysteine forming)
   O-Acetyl-L-homoserine + H2S2O3 + trdrd => Acetate + H+ + Sulfite + Homocysteine + trdox  (cytosol)
   Genes: CCX73579.1 or CCX76103.1

10. 5-Methyltetrahydrofolate:L-homocysteine S-methyltransferase, EC 2.1.1.13
   Homocysteine + 5-Methyltetrahydrofolate <=> L-Methionine + Tetrahydrofolate  (cytosol)
   Genes: CCX75497.1 or CCX75498.1

11. ATP:L-methionine S-adenosyltransferase, EC 2.5.1.6
   L-Methionine + H2O + ATP => S-Adenosyl-L-methionine + Phosphate + PPi + H+  (cytosol)
   Genes: CCX75769.1

12. O-acetyl-L-homoserine:hydrogen sulfide S-(3-amino-3-carboxypropyl)transferase, EC 2.5.1.49, 4.2.99.10
   H2S + O-Acetyl-L-homoserine => Acetate + Homocysteine  (cytosol)
   Genes: CCX73579.1 or CCX76103.1

13. Succinyl-CoA:L-homoserine O-succinyltransferase, EC 2.3.1.46
   Succinyl-CoA + L-Homoserine => CoA + O-Succinyl-L-homoserine  (cytosol)
   Genes: CCX73611.1

14. O4-succinyl-L-homoserine:hydrogen sulfide S-(3-amino-3-carboxypropyl)transferase, EC 2.5.1.-, 2.5.1.48
   O-Succinyl-L-homoserine + H2S => Succinate + Homocysteine  (cytosol)
   Genes: CCX73579.1 or CCX76103.1

15. S-Adenosyl-L-homocysteine hydrolase, EC 3.3.1.1
   H2O + S-Adenosyl-homocysteine => Homocysteine + Adenosine  (cytosol)

Genes: CCX73652.1, CCX75982.1, CCX76096.1, CCX76088.1, CCX73579.1, CCX76103.1, CCX75769.1, CCX73232.1, CCX73628.1, CCX76087.1, CCX75497.1, CCX75498.1, CCX73611.1

Subsystem: Cysteine and methionine metabolism